Transport, solvent extrusion in Pseudomonas putida KT2440
Subsystem of m9-EX_glc_e:3.72-EX_glcn_e:3.72Context_Model (extrevaro/e-merlin), a genome-scale metabolic model of Pseudomonas putida KT2440. It holds 16 reactions and 7 genes.
The model file names no subsystems; reactions are grouped by the subsystem or pathway that their identifiers have in BiGG, VMH, KEGG or MetaCyc, so a group may be only a fragment of its pathway.

1. Ampicilin  transport out via proton antiport TtgABC system  cytoplasmexternal
   Ampicillin [cytosol] + H+ [periplasm] → Ampicillin [extracellular space] + H+ [cytosol]
   Genes: (PP_0958 and PP_0959 and PP_0960) or (PP_1384 and PP_1385 and PP_1386)

2. Ampicilin  transport out via proton antiport TtgABC system  periplasmexternal
   Ampicillin [periplasm] + H+ [periplasm] → Ampicillin [extracellular space] + H+ [cytosol]
   Genes: (PP_0958 and PP_0959 and PP_0960) or (PP_1384 and PP_1385 and PP_1386)

3. Indole transport out via proton antiport  cytosolexternal
   H+ [periplasm] + Indole [cytosol] → H+ [cytosol] + Indole [extracellular space]
   Genes: (PP_0958 and PP_0959 and PP_0960) or (PP_1384 and PP_1385 and PP_1386)

4. Indole transport out via proton antiport  periplasmexternal
   H+ [periplasm] + Indole [periplasm] → H+ [cytosol] + Indole [extracellular space]
   Genes: (PP_0958 and PP_0959 and PP_0960) or (PP_1384 and PP_1385 and PP_1386)

5. M xylene  transport out via proton antiport  cytosolexternal
   H+ [periplasm] + M-Xylene [cytosol] → H+ [cytosol] + M-Xylene [extracellular space]
   Genes: (PP_0958 and PP_0959 and PP_0960) or (PP_1384 and PP_1385 and PP_1386)

6. M xylene transport out via proton antiport  periplasmexternal
   H+ [periplasm] + M-Xylene [periplasm] → H+ [cytosol] + M-Xylene [extracellular space]
   Genes: (PP_0958 and PP_0959 and PP_0960) or (PP_1384 and PP_1385 and PP_1386)

7. O xylene transport out via proton antiport  cytosolexternal
   H+ [periplasm] + O methyltoluene [cytosol] → H+ [cytosol] + O methyltoluene [extracellular space]
   Genes: (PP_0958 and PP_0959 and PP_0960) or (PP_1384 and PP_1385 and PP_1386)

8. O xylene transport out via proton antiport  periplasmexternal
   H+ [periplasm] + O methyltoluene [periplasm] → H+ [cytosol] + O methyltoluene [extracellular space]
   Genes: (PP_0958 and PP_0959 and PP_0960) or (PP_1384 and PP_1385 and PP_1386)

9. P xylene  transport out via proton antiport  cytosolexternal
   H+ [periplasm] + P-methyltoluene [cytosol] → H+ [cytosol] + P-methyltoluene [extracellular space]
   Genes: (PP_0958 and PP_0959 and PP_0960) or (PP_1384 and PP_1385 and PP_1386)

10. P xylene transport out via proton antiport  periplasmexternal
   H+ [periplasm] + P-methyltoluene [periplasm] → H+ [cytosol] + P-methyltoluene [extracellular space]
   Genes: (PP_0958 and PP_0959 and PP_0960) or (PP_1384 and PP_1385 and PP_1386)

11. Toluene  transport out via proton antiport  cytosolexternal
   H+ [periplasm] + Toluene [cytosol] → H+ [cytosol] + Toluene [extracellular space]
   Genes: (PP_0958 and PP_0959 and PP_0960) or (PP_1384 and PP_1385 and PP_1386)

12. Toluene  transport out via proton antiport  cytosolperiplasm
   H+ [periplasm] + Toluene [cytosol] → H+ [cytosol] + Toluene [periplasm]
   Genes: PP_3588

13. Toluene transport out via proton antiport  periplasmexternal
   H+ [periplasm] + Toluene [periplasm] → H+ [cytosol] + Toluene [extracellular space]
   Genes: (PP_0958 and PP_0959 and PP_0960) or (PP_1384 and PP_1385 and PP_1386)

14. Tetracycline transport via TtgABC  system
   H+ [periplasm] + Tetracycline [cytosol] → H+ [cytosol] + Tetracycline [extracellular space]
   Genes: (PP_0958 and PP_0959 and PP_0960) or (PP_1384 and PP_1385 and PP_1386)

15. Tetracycline Efflux  MSF
   H+ [periplasm] + Tetracycline [cytosol] → H+ [cytosol] + Tetracycline [periplasm]
   Genes: PP_3588

16. Chloramphenicol extrusion
   Chloramphenicol [cytosol] + H+ [periplasm] → Chloramphenicol [extracellular space] + H+ [cytosol]
   Genes: (PP_0958 and PP_0959 and PP_0960) or (PP_1384 and PP_1385 and PP_1386)